Path2Models BMID000000141284: genome-scale metabolic model of Dehalococcoides sp. (strain BAV1)
Generated automatically from KEGG and MetaCyc with the SuBliMinaL Toolbox for the Path2Models project (PMID 24180668). The file also holds 1041 placeholder transport steps without genes, one for each metabolite, which are not listed.

The model has 957 reactions, 2023 metabolites and 682 genes. Metabolites by compartment: intracellular 996, extracellular 994, biomass 33.
The model assigns no subsystems; reactions are grouped by the KEGG pathway of their KEGG reaction, so a group may be only a fragment of its pathway. Arrows are two-way because the pipeline did not curate directions.

Subsystems (reactions, genes):
- Reactions with no subsystem: 352, 196
- Purine metabolism: 71, 65
- Pyrimidine metabolism: 48, 48
- Glycolysis / Gluconeogenesis: 34, 39
- Fatty acid biosynthesis: 34, 6
- Pyruvate metabolism: 29, 31
- Phenylalanine, tyrosine and tryptophan biosynthesis: 29, 44
- Arginine and proline metabolism: 26, 32
- Aminoacyl-tRNA biosynthesis: 25, 47
- Porphyrin and chlorophyll metabolism: 25, 27
- Valine, leucine and isoleucine biosynthesis: 24, 22
- Methane metabolism: 22, 43
- Alanine, aspartate and glutamate metabolism: 21, 28
- Pantothenate and CoA biosynthesis: 20, 26
- Glycine, serine and threonine metabolism: 19, 30
- Nicotinate and nicotinamide metabolism: 19, 17
- Folate biosynthesis: 19, 11
- Carbon fixation in photosynthetic organisms: 18, 19
- One carbon pool by folate: 18, 15
- Carbon fixation pathways in prokaryotes: 17, 32
- Cysteine and methionine metabolism: 17, 22
- Pentose phosphate pathway: 14, 16
- Fructose and mannose metabolism: 14, 15
- Citrate cycle (TCA cycle): 14, 20
- Lysine biosynthesis: 14, 18
- Terpenoid backbone biosynthesis: 14, 20
- Amino sugar and nucleotide sugar metabolism: 13, 13
- Histidine metabolism: 11, 20
- Riboflavin metabolism: 11, 14
- Glyoxylate and dicarboxylate metabolism: 10, 14
- Galactose metabolism: 8, 5
- Phenylalanine metabolism: 8, 8
- Biotin metabolism: 8, 4
- Butanoate metabolism: 7, 13
- Ubiquinone and other terpenoid-quinone biosynthesis: 7, 4
- Nitrogen metabolism: 7, 7
- Valine, leucine and isoleucine degradation: 7, 6
- Glycerophospholipid metabolism: 7, 11
- Tyrosine metabolism: 6, 4
- Thiamine metabolism: 6, 7
- Biosynthesis of unsaturated fatty acids: 5, 5
- Tryptophan metabolism: 5, 2
- Propanoate metabolism: 5, 10
- Lysine degradation: 5, 3
- Taurine and hypotaurine metabolism: 4, 3
- Glucosinolate biosynthesis: 4, 3
- C5-Branched dibasic acid metabolism: 4, 7
- Glycerolipid metabolism: 4, 8
- Starch and sucrose metabolism: 3, 2
- Tropane, piperidine and pyridine alkaloid biosynthesis: 3, 2
- Selenocompound metabolism: 3, 2
- Glutathione metabolism: 3, 2
- Streptomycin biosynthesis: 3, 4
- Lipopolysaccharide biosynthesis: 3, 2
- Polycyclic aromatic hydrocarbon degradation: 3, 2
- D-Glutamine and D-glutamate metabolism: 3, 7
- Inositol phosphate metabolism: 2, 4
- Pentose and glucuronate interconversions: 2, 3
- Sulfur metabolism: 2, 4
- Novobiocin biosynthesis: 2, 3
- Isoquinoline alkaloid biosynthesis: 2, 1
- beta-Alanine metabolism: 2, 4
- Butirosin and neomycin biosynthesis: 2, 5
- Vitamin B6 metabolism: 2, 3
- Fatty acid degradation: 2, 3
- Chlorocyclohexane and chlorobenzene degradation: 2, 1
- Cyanoamino acid metabolism: 1, 2
- Benzoxazinoid biosynthesis: 1, 4
- Polyketide sugar unit biosynthesis: 1, 1
- Nitrotoluene degradation: 1, 7
- D-Alanine metabolism: 1, 2
- Peptidoglycan biosynthesis: 1, 2
- Fatty acid elongation: 1, 2
- Zeatin biosynthesis: 1, 1
- Biosynthesis of ansamycins: 1, 1
- Aminobenzoate degradation: 1, 1
- Benzoate degradation: 1, 0
- Dioxin degradation: 1, 0
- Xylene degradation: 1, 0

Biomass reaction BIOMASS_REACTION: glycine + L-tyrosine zwitterion + L-aspartate(1-) + L-lysinium(1+) + L-threonine zwitterion + L-isoleucine zwitterion + L-leucine zwitterion + L-valine zwitterion + L-argininium(1+) + L-asparagine zwitterion + glutamate(1-) + L-glutamine zwitterion + L-proline + L-histidine zwitterion + L-alanine zwitterion + L-serine + L-cysteine zwitterion + L-methionine zwitterion + L-phenylalanine + L-tryptophan zwitterion + AMP + GMP(3-) + CMP + UMP(2-) + dAMP + dGMP(2-) + dCMP(2-) + dTMP + glycogen + ATP => ADP + phosphate + biomass